# ABC transporters - Bacillus thuringiensis serovar chinensis CT-43
KEGG pathway btc02010
Organism: Bacillus thuringiensis serovar chinensis CT-43 (Prokaryotes > Bacteria > Bacilli > Bacillus)
Derived from the reference map by orthology, which does not show that the pathway is active here.
Class: Environmental Information Processing > Membrane transport

[Interactions and regulation (reference wiring, genes placed by orthology)]
* Sulfate/Thiosulfate is linked to the complex of CT43_CH1045 [cysA] + CT43_CH1044 [cysW] + CT43_CH1043 [cysU] (relation type not given).
* Orthophosphate is linked to the complex of pstB + pstA/CT43_CH0696 [pstA] + pstC/CT43_CH0695 [pstC] + phoX/CT43_CH0694 [pstS] (relation type not given).
* Orthophosphoric monoester is linked to the complex of CT43_CH3630 [phnC] + CT43_CH3628 [phnE]/CT43_CH3629 [phnE] + CT43_CH3631 [phnD] (relation type not given).
* Alkanesulfonate is linked to the complex of CT43_CH2911 [ssuB] + CT43_CH2909 [ssuC] + CT43_CH2910 [ssuA] (relation type not given).
* 4-Amino-5-hydroxymethyl-2-methylpyrimidine/N-Formyl-4-amino-5-aminomethyl-2-methylpyrimidine is linked to the complex of CT43_CH0704 [thiZ] + CT43_CH0705 [thiX] + CT43_CH0706 [thiY] (relation type not given).
* L-Aspartate/L-Glutamate/L-Glutamine is linked to the complex of CT43_CH0560 [peb1A] + CT43_CH0561 [peb1B]/CT43_CH0562 [peb1B] + CT43_CH0559 [peb1C] (relation type not given).
* Hemine is linked to the complex of CT43_CH3181 [hrtA] + CT43_CH3182 [hrtB] (relation type not given).
* Spermidine/Putrescine is linked to the complex of potA + potB + potC + potD (relation type not given).
* Fe3+ is linked to the complex of CT43_CH1254 [afuC]/CT43_CH1611 [afuC] + CT43_CH1255 [afuB]/CT43_CH1613 [afuB] + CT43_CH1253 [afuA]/CT43_CH1612 [afuA]/CT43_CH5292 [afuA] (relation type not given).
* Molybdate is linked to the complex of modB + modA (relation type not given).
* L-Cystine is linked to the complex of CT43_CH0826 [tcyC] + CT43_CH0825 [tcyB] + CT43_CH0824 [tcyA] (relation type not given).
* Bacitracin is linked to the complex of CT43_CH4848 [bceA]/CT43_CH4853 [bceA] + CT43_CH4847 [bceB]/CT43_CH4852 [bceB] (relation type not given).
* L-Arginine/L-Lysine/L-Histidine is linked to the complex of CT43_CH4167 [artP] + CT43_CH4166 [artQ] + CT43_CH4165 [artR] (relation type not given).
* S-Methyl-L-cysteine is linked to the complex of CT43_CH3475 [yxeO] + CT43_CH3476 [yxeN] + CT43_CH3474 [yxeM] (relation type not given).
* Maltose/Maltodextrin is linked to CT43_CH4023 [msmX] (relation type not given).
* Betaine/Choline/L-Proline is linked to the complex of proV2 + CT43_CH2778 [proW] + CT43_CH2780 [proX] (relation type not given).
* Betaine/Choline/L-Proline is linked to the complex of proV1 + CT43_CH2199 [opuC] (relation type not given).
* Galactose oligosaccharide/Cyclomaltodextrin/Maltodextrin is linked to the complex of CT43_CH4023 [msmX] + malD + malC + CT43_CH4020 [cycB] (relation type not given).
* L-Valine/L-Leucine/L-Isoleucine is linked to the complex of CT43_CH1881 [livF] + CT43_CH1880 [livG] + CT43_CH1883 [livM] + CT43_CH1882 [livH] + CT43_CH1879 [livK] (relation type not given).
* Melibiose/Raffinose/Isomaltotriose is linked to CT43_CH4023 [msmX] (relation type not given).
* Mannitol/D-Sorbitol is linked to CT43_CH4023 [msmX] (relation type not given).
* D-Methionine is linked to the complex of CT43_CH0163 [metN]/CT43_CH0288 [metN]/CT43_CH5045 [metN] + CT43_CH0162 [metI]/CT43_CH0289 [metI]/CT43_CH5044 [metI] + CT43_CH0164 [metQ] group (CT43_CH0164 [metQ], CT43_CH0290 [metQ], CT43_CH5042 [metQ], CT43_CH5043 [metQ]) (relation type not given).
* Sucrose/Maltose/alpha,alpha-Trehalose is linked to CT43_CH4023 [msmX] (relation type not given).
* Oligopeptide is linked to the complex of CT43_CH1120 [oppF] + CT43_CH1119 [oppD] + CT43_CH1118 [oppC] + CT43_CH1117 [oppB] + CT43_CH0178 [oppA] group (CT43_CH0178 [oppA], CT43_CH0181 [oppA], CT43_CH1116 [oppA], CT43_CH1730 [oppA], CT43_CH1982 [oppA], CT43_CH2843 [oppA], CT43_CH3529 [oppA], CT43_CH3532 [oppA], CT43_CH3533 [oppA], CT43_P281048 [oppA]) (relation type not given).
* Cellobiose is linked to CT43_CH4023 [msmX] (relation type not given).
* alpha-1,5-L-Arabinobiose/alpha-1,5-L-Arabinotriose/alpha-1,5-L-Arabinotetraose is linked to CT43_CH4023 [msmX] (relation type not given).
* Chitobiose is linked to CT43_CH4023 [msmX] (relation type not given).
* Fe(III)hydroxamate is linked to the complex of CT43_CH4547 [fhuD] + CT43_CH4548 [fhuB] (relation type not given).
* D-Glucose/D-Mannose is linked to CT43_CH4023 [msmX] (relation type not given).
* Adenosine/Inosine/Uridine is linked to the complex of CT43_CH3734 [bmpA] + CT43_CH3731 [nupC] + CT43_CH3733 [nupA] + CT43_CH3732 [nupB] (relation type not given).
* Zinc cation is linked to the complex of CT43_CH4298 [znuC] + CT43_CH4297 [znuB] + CT43_CH1976 [znuA] (relation type not given).
* AI-2/D-Ribose/D-Xylose is linked to the complex of rbsA + rbsC + rbsB (relation type not given).
* Biotin is linked to CT43_CH3575 [bioY]/CT43_CH4920 [bioY] (relation type not given).
* AI-2 is linked to the complex of CT43_CH2964 [lsrA] + CT43_CH2962 [lsrD] + CT43_CH2963 [lsrC] + CT43_CH2961 [lsrB] (relation type not given).
* Biotin is linked to the complex of CT43_CH0139 [ecfT]/CT43_CH2625 [ecfT]/CT43_CH3229 [ecfT] + cbiO + CT43_CH3575 [bioY]/CT43_CH4920 [bioY] (relation type not given).
* sn-Glycerol 3-phosphate is linked to the complex of CT43_CH0488 [ugpC] + CT43_CH0490 [ugpE] + CT43_CH0489 [ugpA] + CT43_CH0491 [ugpB] (relation type not given).

[Genes]
* CT43_CH1042: Sulfate-binding protein [K23163]
* CT43_CH1043: Sulfate transport system permease protein cysT [K02046]
* CT43_CH1044: Sulfate transport system permease protein cysW [K02047]
* CT43_CH1045: Sulfate transport ATP-binding protein [K02045; EC 7.3.2.3]
* CT43_CH2910: alkanesulfonates-binding protein [K15553]
* CT43_CH2909: alkanesulfonate ABC transporter permease [K15554]
* CT43_CH2911: alkanesulfonates transporter ATP-binding protein [K15555; EC 7.6.2.14]
* CT43_CH0706: hydroxymethylpyrimidine-binding protein [K15598]
* CT43_CH0705: hydroxymethylpyrimidine transport system permease protein [K15599]
* CT43_CH0704: hydroxymethylpyrimidine transport ATP-binding protein [K15600]
* modA (CT43_CH0189): molybdate-binding protein [K02020]
* modB (CT43_CH0188): molybdenum ABC transporter permease [K02018]
* CT43_CH1253: 2-aminoethylphosphonate-binding protein [K02012]
* CT43_CH1612: ABC transporter substrate-binding protein [K02012]
* CT43_CH5292: ABC transporter substrate-binding protein [K02012]
* CT43_CH1255: 2-aminoethylphosphonate transport system permease protein phnU [K02011]
* CT43_CH1613: zinc-dependent hydrolase [K02011]
* CT43_CH1254: 2-aminoethylphosphonate transport ATP-binding protein phnT [K02010; EC 7.2.2.7]
* CT43_CH1611: ABC transporter ATP-binding protein [K02010; EC 7.2.2.7]
* potD (CT43_CH1219): spermidine/putrescine-binding protein [K11069]
* potC (CT43_CH1218): spermidine/putrescine ABC transporter permease [K11070]
* potB (CT43_CH1217): spermidine/putrescine ABC transporter permease [K11071]
* potA (CT43_CH1216): spermidine/putrescine ABC transporter ATP-binding protein [K11072; EC 7.6.2.11]
* CT43_CH2780: glycine betaine-binding protein [K02002]
* CT43_CH2778: glycine betaine transport system permease protein [K02001]
* proV2 (CT43_CH2779): glycine betaine transport ATP-binding protein [K02000; EC 7.6.2.9]
* CT43_CH2199: glycine betaine transport system permease protein/glycine betaine-binding protein [K05845]
* proV1 (CT43_CH2198): glycine betaine transport ATP-binding protein [K05847; EC 7.6.2.9]
* CT43_CH4023: cyclodextrin transport ATP-binding protein [K10112; EC 7.5.2.-]
* CT43_CH4020: glycerol-3-phosphate-binding protein [K15770]
* malC (CT43_CH4019): cyclodextrin transport system permease protein [K15771]
* malD (CT43_CH4018): cyclodextrin transport system permease protein [K15772]
* CT43_CH3734: nucleoside-binding protein [K07335]
* CT43_CH3732: nucleoside transport system permease protein [K23535]
* CT43_CH3731: nucleoside transport system permease protein [K23536]
* CT43_CH3733: nucleoside transport ATP-binding protein [K23537]
* rbsB (CT43_CH0593): methylthioribose-binding protein [K10439]
* rbsC (CT43_CH0592): ribose ABC transporter permease [K10440]
* rbsA (CT43_CH0591): ribose ABC transporter ATP-binding protein [K10441; EC 7.5.2.7]
* rbsD (CT43_CH0590): D-ribose pyranase [K06726; EC 5.4.99.62]
* CT43_CH0491: glycerol-3-phosphate-binding protein [K05813]
* CT43_CH0489: SN-glycerol-3-phosphate transport system permease protein ugpA [K05814]
* CT43_CH0490: SN-glycerol-3-phosphate transport system permease protein ugpE [K05815]
* CT43_CH0488: SN-glycerol-3-phosphate transport ATP-binding protein ugpC [K05816; EC 7.6.2.10]
* CT43_CH0694: phosphate-binding protein [K02040]
* phoX (CT43_CH4288): phosphate-binding protein [K02040]
* CT43_CH0695: phosphate ABC transporter permease [K02037]
* pstC (CT43_CH4287): phosphate ABC transporter permease [K02037]
* CT43_CH0696: phosphate ABC transporter permease [K02038]
* pstA (CT43_CH4286): phosphate ABC transporter permease [K02038]
* pstB (CT43_CH4285): phosphate ABC transporter ATP-binding protein [K02036; EC 7.3.2.1]
* CT43_CH3631: phosphonates-binding protein [K02044]
* CT43_CH3628: phosphonate ABC transporter permease [K02042]
* CT43_CH3629: phosphonate ABC transporter permease [K02042]
* CT43_CH3630: phosphonate ABC transporter ATP-binding protein [K02041; EC 7.3.2.2]
* CT43_CH0560: glutamine-binding protein [K10039]
* CT43_CH0561: glutamine transport system permease protein glnP [K10040]
* CT43_CH0562: glutamine transport system permease protein glnP [K10040]
* CT43_CH0559: glutamine transport ATP-binding protein glnQ [K10041; EC 7.4.2.1]
* CT43_CH0824: cystine-binding protein [K02424]
* CT43_CH0825: cystine transport system permease [K10009]
* CT43_CH0826: cystine transport ATP-binding protein [K10010; EC 7.4.2.1]
* CT43_CH3474: arginine-binding protein [K16961]
* CT43_CH3476: cystine transport system permease [K16962]
* CT43_CH3475: cystine transport ATP-binding protein [K16963]
* CT43_CH4167: arginine-binding protein [K23059]
* CT43_CH4166: arginine ABC transporter permease [K17077]
* CT43_CH4165: arginine ABC transporter ATP-binding protein [K23060; EC 7.4.2.1]
* CT43_CH1879: leucine-, isoleucine-, valine-,threonine-, and alanine-binding protein [K01999]
* CT43_CH1882: branched chain amino acid ABC transporter permease [K01997]
* CT43_CH1883: branched chain amino acid ABC transporter permease [K01998]
* CT43_CH1880: branched chain amino acid ABC transporter ATP-binding protein [K01995]
* CT43_CH1881: branched chain amino acid ABC transporter ATP-binding protein [K01996]
* CT43_CH0164: ABC transporter substrate-binding protein [K02073]
* CT43_CH0290: ABC transporter substrate-binding protein [K02073]
* CT43_CH5042: hypothetical protein [K02073]
* CT43_CH5043: ABC transporter substrate-binding protein [K02073]
* CT43_CH0162: ABC transporter permease protein [K02072]
* CT43_CH0289: ABC transporter permease protein [K02072]
* CT43_CH5044: ABC transporter permease protein [K02072]
* CT43_CH0163: ABC transporter ATP-binding protein [K02071]
* CT43_CH0288: ABC transporter ATP-binding protein [K02071]
* CT43_CH5045: ABC transporter ATP-binding protein [K02071]
* CT43_CH0178: oligopeptide-binding protein oppA [K15580]
* CT43_CH0181: oligopeptide-binding protein oppA [K15580]
* CT43_CH1116: oligopeptide-binding protein oppA [K15580]
* CT43_CH1730: oligopeptide-binding protein oppA [K15580]
* CT43_CH1982: oligopeptide-binding protein oppA [K15580]
* CT43_CH2843: oligopeptide-binding protein oppA [K15580]
* CT43_CH3529: oligopeptide-binding protein oppA [K15580]
* CT43_CH3532: oligopeptide-binding protein oppA [K15580]
* CT43_CH3533: oligopeptide-binding protein oppA [K15580]
* CT43_P281048: Oligopeptide transporter, periplasmic-binding protein [K15580]
* CT43_CH1117: oligopeptide transport system permease protein oppB [K15581]
* CT43_CH1118: oligopeptide transport system permease protein oppC [K15582]
* CT43_CH1119: oligopeptide transport ATP-binding protein oppD [K15583]
* CT43_CH1120: oligopeptide transport ATP-binding protein oppF [K10823]
* CT43_CH4547: ferrichrome-binding protein [K23227]
* CT43_CH4548: ferrichrome transport system permease [K23228]
* CT43_CH1976: high-affinity zinc uptake system protein znuA precursor [K09815]
* CT43_CH4297: high-affinity zinc uptake system membrane protein znuB [K09816]
* CT43_CH4298: high-affinity zinc uptake system ATP-binding protein znuC [K09817; EC 7.2.2.20]
* CT43_CH3575: BioY protein [K03523]
* CT43_CH4920: BioY protein [K03523]
* CT43_CH0139: cobalt transport protein cbiQ [K16785]
* CT43_CH2625: cobalt transport protein cbiQ [K16785]
* CT43_CH3229: cobalt transport protein cbiQ [K16785]
* cbiO (CT43_CH0137): cobalt transporter ATP-binding subunit [K16786; EC 7.-.-.-]
* cbiO (CT43_CH0138): cobalt transporter ATP-binding subunit [K16787; EC 7.-.-.-]
* CT43_CH2961: sugar-binding protein [K10555]
* CT43_CH2963: sugar transport system permease protein [K10556]
* CT43_CH2962: sugar transport system permease protein [K10557]
* CT43_CH2964: sugar transport ATP-binding protein [K10558]
* CT43_CH3182: ABC transporter permease protein [K09813]
* CT43_CH3181: ABC transporter ATP-binding protein [K09814; EC 7.6.2.-]
* CT43_CH4847: ABC transporter permease protein [K11632]
* CT43_CH4852: ABC transporter permease protein [K11632]
* CT43_CH4848: ABC transporter ATP-binding protein [K11631]
* CT43_CH4853: ABC transporter ATP-binding protein [K11631]
* ftsX (CT43_CH5212): cell division protein ftsX [K09811]
* ftsE (CT43_CH5213): cell division ATP-binding protein ftsE [K09812]
* CT43_CH4087: acetoin ABC transporter permease [K16919]
* CT43_CH4085: acetoin ABC transporter ATP-binding protein [K16921]
* CT43_CH0822: multidrug ABC transporter [K18889]
* CT43_CH3624: multidrug ABC transporter permease/ATP-binding protein [K18889]
* CT43_CH0823: multidrug ABC transporter [K18890]
* CT43_CH3623: multidrug ABC transporter permease/ATP-binding protein [K18890]
* CT43_CH1909: multidrug ABC transporter [K18104; EC 7.6.2.2]
* CT43_CH2331: multidrug ABC transporter [K18887]
* CT43_CH2332: multidrug ABC transporter [K18888]
* CT43_CH1893: transport ATP-binding protein cydC [K16012]
* CT43_CH1892: transport ATP-binding protein cydD [K16013]
* CT43_CH2530: ABC transporter ATP-binding protein [K18231]
* CT43_CH3459: ABC transporter ATP-binding protein [K19350]
